One subsystem of iAF1260 (Alef125/Biology), a genome-scale metabolic model of an organism or community that the file does not name: 15 reactions.
The model file names no subsystems; reactions are grouped by the subsystem or pathway that their identifiers have in BiGG, VMH, KEGG or MetaCyc, so a group may be only a fragment of its pathway.

1. Acetolactate synthase, EC 2.2.1.6
   H+ + 2 Pyruvate => (S)-2-Acetolactate + CO2  (cytosol)

2. Ketol-acid reductoisomerase (2,3-dihydroxy-3-methylbutanoate), EC 1.1.1.383, 1.1.1.86
   (R)-2,3-Dihydroxy-3-methylbutanoate + Nicotinamide adenine dinucleotide phosphate <=> (S)-2-Acetolactate + H+ + Nicotinamide adenine dinucleotide phosphate - reduced  (cytosol)

3. Dihydroxy-acid dehydratase (2,3-dihydroxy-3-methylbutanoate), EC 4.2.1.9
   (R)-2,3-Dihydroxy-3-methylbutanoate => 3-Methyl-2-oxobutanoate + H2O  (cytosol)

4. 2-isopropylmalate synthase, EC 2.3.3.13
   3-Methyl-2-oxobutanoate + Acetyl-CoA + H2O => 3-Carboxy-3-hydroxy-4-methylpentanoate + Coenzyme A + H+  (cytosol)

5. 2-isopropylmalate hydratase, EC 4.2.1.33
   2-Isopropylmaleate + H2O <=> 3-Carboxy-3-hydroxy-4-methylpentanoate  (cytosol)

6. Valine transaminase, EC 2.6.1.42, 2.6.1.6
   2-Oxoglutarate + val-L <=> 3-Methyl-2-oxobutanoate + glu-L  (cytosol)

7. Isoleucine transaminase, EC 2.6.1.42
   2-Oxoglutarate + ile-L <=> (S)-3-Methyl-2-oxopentanoate + glu-L  (cytosol)

8. Leucine transaminase (irreversible), EC 2.6.1.42, 2.6.1.6, 2.6.1.67
   4-Methyl-2-oxopentanoate + glu-L => 2-Oxoglutarate + leu-L  (cytosol)

9. 3-isopropylmalate dehydrogenase, EC 1.1.1.85
   3-Carboxy-2-hydroxy-4-methylpentanoate + Nicotinamide adenine dinucleotide => 3-Carboxy-4-methyl-2-oxopentanoate + H+ + Nicotinamide adenine dinucleotide - reduced  (cytosol)

10. 2-Oxo-4-methyl-3-carboxypentanoate decarboxylation, EC 1.1.1.85
   3-Carboxy-4-methyl-2-oxopentanoate + H+ => 4-Methyl-2-oxopentanoate + CO2  (cytosol)

11. 3-isopropylmalate dehydratase, EC 4.2.1.33
   3-Carboxy-2-hydroxy-4-methylpentanoate <=> 2-Isopropylmaleate + H2O  (cytosol)

12. L-threonine deaminase, EC 4.3.1.19
   thr-L => 2-Oxobutanoate + Ammonium  (cytosol)

13. 2-aceto-2-hydroxybutanoate synthase, EC 2.2.1.6
   2-Oxobutanoate + H+ + Pyruvate => (S)-2-Aceto-2-hydroxybutanoate + CO2  (cytosol)

14. Ketol-acid reductoisomerase (2-Acetolactate), EC 1.1.1.86
   (S)-2-Aceto-2-hydroxybutanoate + H+ + Nicotinamide adenine dinucleotide phosphate - reduced <=> (R)-2,3-Dihydroxy-3-methylpentanoate + Nicotinamide adenine dinucleotide phosphate  (cytosol)

15. Dihydroxy-acid dehydratase (2,3-dihydroxy-3-methylpentanoate), EC 4.2.1.9
   (R)-2,3-Dihydroxy-3-methylpentanoate => (S)-3-Methyl-2-oxopentanoate + H2O  (cytosol)

Subsystem: Valine, leucine, and isoleucine metabolism